AOryzifermentans (Anna-cell/mimeco): tetrahydrofolate biosynthesis
Organism: an organism or community that the file does not name
10 reactions and 2 genes.

1. 10-Formyltetrahydrofolate:L-glutamate ligase (ADP-forming), EC 6.3.2.12
   ATP + L-Glutamate + 10-Formyltetrahydrofolate => Phosphate + H+ + ADP + 10-Formyl-THF-L-glutamate  (cytosol)

2. 2-amino-4-hydroxy-6-hydroxymethyl-7,8-dihydropteridine:4-aminobenzoate 2-amino-4-hydroxydihydropteridine-6-methenyltransferase, EC 2.5.1.15
   ABEE + 6-hydroxymethyl dihydropterin => H2O + Dihydropteroate  (cytosol)
   Genes: WP_006115635.1

3. 7,8-dihydropteroate:L-glutamate ligase (ADP-forming), EC 6.3.2.12
   ATP + L-Glutamate + Dihydropteroate => Phosphate + H+ + ADP + Dihydrofolate  (cytosol)

4. 5,6,7,8-Tetrahydrofolate:NAD+ oxidoreductase, EC 1.5.1.3, 1.5.1.4
   NAD + Tetrahydrofolate <=> H+ + NADH + Dihydrofolate  (cytosol)
   Genes: WP_035350721.1

5. 5,6,7,8-Tetrahydrofolate:NADP+ oxidoreductase, EC 1.5.1.3, 1.5.1.4
   NADP + Tetrahydrofolate <=> H+ + NADPH + Dihydrofolate  (cytosol)
   Genes: WP_035350721.1

6. Dihydrofolate:NAD+ oxidoreductase, EC 1.5.1.3, 1.5.1.4
   NAD + Dihydrofolate <=> H+ + NADH + Folate  (cytosol)
   Genes: WP_035350721.1

7. Dihydrofolate:NADP+ oxidoreductase, EC 1.5.1.3, 1.5.1.4
   H+ + NADPH + Folate => NADP + Dihydrofolate  (cytosol)
   Genes: WP_035350721.1

8. 5,6,7,8-tetrahydrofolate:NADP+ oxidoreductase, EC 1.5.1.3, 1.5.1.4
   2 H+ + 2 NADPH + Folate => 2 NADP + Tetrahydrofolate  (cytosol)
   Genes: WP_035350721.1

9. 5,6,7,8-Tetrahydrofolate:NAD+ oxidoreductase, EC 1.5.1.3, 1.5.1.4
   2 H+ + 2 NADH + Folate => 2 NAD + Tetrahydrofolate  (cytosol)
   Genes: WP_035350721.1

10. 2-amino-4-hydroxy-6-hydroxymethyl-7,8-dihydropteridine-diphosphate:4-aminobenzoate 2-amino-4-hydroxydihydropteridine-6-methenyltransferase, EC 2.5.1.15
   ABEE + 2-Amino-4-hydroxy-6-hydroxymethyl-7-8-dihydropteridinediphosphate => PPi + H+ + Dihydropteroate  (cytosol)
   Genes: WP_006115635.1

Genes: WP_035350721.1, WP_006115635.1